One subsystem of AGORA 1.03 Bacteroides salyersiae WAL 10018 = DSM 18765 = JCM 12988, a genome-scale metabolic model of Bacteroides salyersiae WAL 10018 = DSM 18765 = JCM 12988: 16 reactions and 28 genes.

reaction | equation | compartment | EC | gene rule | PMID
arabinose-5-phosphate isomerase | D-ribulose 5-phosphate(2-) <-> D-Arabinose 5-phosphate | cytosol | 5.3.1.13 | g.29562.CDS.1014 or g.29562.CDS.1190 | -
altronate hydrolase | D-Altronate -> 2-Dehydro-3-deoxy-D-gluconate + H2O | cytosol | 4.2.1.7 | g.29562.CDS.562 | -
2-dehydro-3-deoxygluconokinase | 2-Dehydro-3-deoxy-D-gluconate + ATP -> 2-Dehydro-3-deoxy-D-gluconate 6-phosphate + ADP + H+ | cytosol | 2.7.1.178, 2.7.1.45 | 1121101.3.peg.350 or 1121101.3.peg.78 | -
L-arabinose isomerase | L-arabinose <-> L-Ribulose | cytosol | 5.3.1.4, 5.3.1.5 | g.29562.CDS.710 or g.29562.CDS.482 | -
D ribose aldose ketose isomerase | D-ribose <-> D-ribulose | cytosol | - | g.29562.CDS.767 | -
glucuronate isomerase (D-glucuronate) | D-glucuronate <-> D-Fructuronate | cytosol | 5.3.1.12 | g.29562.CDS.3103 | -
Mannonate oxidoreductase | D-Mannonate + NAD+ <-> D-Fructuronate + H+ + NADH | cytosol | 1.1.1.57 | g.29562.CDS.3324 | -
glucuronate isomerase (D-galacturonate) | D-Galacturonate <-> D-Tagaturonate | cytosol | 5.3.1.12 | g.29562.CDS.3103 | -
tagaturonate reductase | D-Altronate + NAD+ <-> H+ + NADH + D-Tagaturonate | cytosol | 1.1.1.58 | g.29562.CDS.3860 | -
lacaldehyde reductase (R-propane-1,2-diol forming) | H+ + (R)-lactaldehyde + NADH <-> (R)-propane-1,2-diol + NAD+ | cytosol | 1.1.1.77 | g.29562.CDS.1675 or g.29562.CDS.1789 or g.29562.CDS.1358 | -
D-mannonate hydrolyase | D-Mannonate -> 2-Dehydro-3-deoxy-D-gluconate + H2O | cytosol | 4.2.1.8 | g.29562.CDS.3643 | -
L-ribulose-5-phosphate 3-epimerase | L-Ribulose 5-phosphate <-> L-Xylulose 5-phosphate | cytosol | - | 1121101.3.peg.3975 | -
L-ribulose-phosphate 4-epimerase | L-Ribulose 5-phosphate <-> D-xylulose 5-phosphate(2-) | cytosol | 5.1.3.4 | g.29562.CDS.608 or (g.29562.CDS.1529 or g.29562.CDS.874) | -
Rhamnulokinase | ATP + L-xylulose <-> ADP + H+ + L-Xylulose 1-phosphate | cytosol | - | g.29562.CDS.1862 | -
UDPglucoseNAD+ oxidoreductase | H2O + 2 NAD+ + UDPglucose <-> 3 H+ + 2 NADH + UDP-D-glucuronate | cytosol | - | g.29562.CDS.3158 or g.29562.CDS.3868 or g.29562.CDS.597 or g.29562.CDS.807 or g.29562.CDS.2262 | -
xylose isomerase | aldehydo-D-xylose <-> D-xylulose | cytosol | 5.3.1.5 | g.29562.CDS.3283 or (g.29562.CDS.3993 or g.29562.CDS.3018) | -

Subsystem: Pentose and glucuronate interconversions